One subsystem of KBase model GCF_000011465.1, a genome-scale metabolic model of Prochlorococcus marinus subsp. pastoris str. CCMP1986: 5 reactions and 3 genes.
The model file names no subsystems; reactions are grouped by the subsystem or pathway that their identifiers have in BiGG, VMH, KEGG or MetaCyc, so a group may be only a fragment of its pathway.

reaction | equation | compartment | EC | gene rule | PMID
ATP:alpha-D-glucose-1-phosphate adenylyltransferase | ATP + Glucose-1-phosphate <-> PPi + ADPglucose | cytosol | 2.7.7.27 | TX50_RS04110 | -
Amylomaltase (maltotriose) | Maltose + Amylotriose <-> D-Glucose + Maltotetraose | cytosol | 2.4.1.25, 2.4.1.8, 3.2.1.20 | TX50_RS05805 | -
Amylomaltase (maltotetraose) | Maltose + Maltotetraose <-> D-Glucose + Maltopentaose | cytosol | 2.4.1.25, 2.4.1.8, 3.2.1.20 | TX50_RS05805 | -
Amylomaltase (maltopentaose) | Maltose + Maltopentaose <-> D-Glucose + Maltohexaose | cytosol | 2.4.1.25, 2.4.1.8, 3.2.1.20 | TX50_RS05805 | -
CTP:alpha-D-glucose-1-phosphate cytidylyltransferase | CTP + Glucose-1-phosphate <-> PPi + CDP-glucose | cytosol | 2.7.7.33 | TX50_RS06495 | -

Genes: TX50_RS05805, TX50_RS04110, TX50_RS06495

Subsystem: Starch and sucrose metabolism